Model Exported from COBRA Toolbox (hongzhonglu/yeast_GEM_multi_omics_analysis): Purine metabolism
Organism: Saccharomyces cerevisiae S288C
63 reactions and 41 genes.

1. adenosine monophosphate deaminase
   AMP + H+ + H2O -> ammonium + IMP  (cytoplasm)
   Genes: AMD1 [YML035C]

2. 5'-nucleotidase (IMP)
   H2O + IMP -> inosine + phosphate  (cytoplasm)
   Genes: ISN1 [YOR155C]

3. insosine kinase
   ATP + inosine -> ADP + H+ + IMP  (cytoplasm)

4. adenylosuccinate synthase
   GTP + IMP + L-aspartate -> adenylo-succinate + GDP + 2 H+ + phosphate  (cytoplasm)
   Genes: ADE12 [YNL220W]

5. adenylosuccinate lyase
   adenylo-succinate <-> AMP + fumarate  (cytoplasm)
   Genes: ADE13 [YLR359W]

6. IMP dehydrogenase
   H2O + IMP + NAD -> H+ + NADH + xanthosine-5-phosphate  (cytoplasm)
   Genes: IMD2 [YHR216W] or IMD3 [YLR432W] or IMD4 [YML056C]

7. GMP synthase
   ATP + H2O + L-glutamine + xanthosine-5-phosphate -> AMP + diphosphate + GMP + 2 H+ + L-glutamate  (cytoplasm)
   Genes: GUA1 [YMR217W]

8. guanylate kinase
   ATP + GMP -> ADP + GDP  (cytoplasm)
   Genes: GUK1 [YDR454C]

9. guanylate kinase (GMP:dATP)
   dATP + GMP <-> dADP + GDP  (cytoplasm)
   Genes: GUK1 [YDR454C]

10. dADP deamination
   dADP + H+ + H2O -> ammonium + dIDP  (cytoplasm)

11. deoxyadenylate kinase
   ATP + dAMP <-> ADP + dADP  (cytoplasm)
   Genes: FAP7 [YDL166C]

12. 5'-nucleotidase (XMP)
   H2O + xanthosine-5-phosphate -> phosphate + xanthosine  (cytoplasm)

13. inosine monophosphate cyclohydrolase
   phosphoribosyl-formamido-carboxamide <-> H2O + IMP  (cytoplasm)
   Genes: ADE16 [YLR028C] or ADE17 [YMR120C]

14. adenylate kinase
   AMP + ATP -> 2 ADP  (cytoplasm)
   Genes: FAP7 [YDL166C] or ADK1 [YDR226W]

15. ATP adenylyltransferase
   ADP + GTP + H+ -> P1-(5'-adenosyl),P4-(5'-guanosyl) tetraphosphate + phosphate  (cytoplasm)
   Genes: APA1 [YCL050C]

16. ATP adenylyltransferase
   GDP + GTP + H+ -> P(1),P(4)-bis(5'-guanosyl) tetraphosphate + phosphate  (cytoplasm)
   Genes: APA1 [YCL050C]

17. deoxyadenosine deaminase
   2'-deoxyadenosine + H+ + H2O -> 2'-deoxyinosine + ammonium  (cytoplasm)
   Genes: AAH1 [YNL141W]

18. guanine phosphoribosyltransferase
   guanine + PRPP -> diphosphate + GMP  (cytoplasm)
   Genes: HPT1 [YDR399W]

19. nucleoside diphosphate kinase
   ATP + GDP -> ADP + GTP  (cytoplasm)
   Genes: YNK1 [YKL067W]

20. nucleoside triphosphatase
   GTP + H2O -> GDP + H+ + phosphate  (cytoplasm)
   Genes: FUN12 [YAL035W] or DNM1 [YLL001W] or YND1 [YER005W]

21. nucleoside-diphosphatase (GDP), Golgi
   GDP + H2O -> GMP + H+ + phosphate  (cytoplasm)
   Genes: GDA1 [YEL042W]

22. phosphoribosylpyrophosphate amidotransferase
   H2O + L-glutamine + PRPP -> 5-phosphoribosylamine + diphosphate + L-glutamate  (cytoplasm)
   Genes: ADE4 [YMR300C]

23. phosphoribosylglycinamidine synthetase
   5-phosphoribosylamine + ATP + L-glycine -> 5-phospho-ribosyl-glycineamide + ADP + H+ + phosphate  (cytoplasm)
   Genes: ADE57 [YGL234W]

24. glycinamide ribotide transformylase
   10-formyl-THF + 5-phospho-ribosyl-glycineamide -> 5'-phosphoribosyl-N-formylglycineamide + H+ + THF  (cytoplasm)
   Genes: ADE8 [YDR408C]

25. 5'-phosphoribosylformyl glycinamidine synthetase
   5'-phosphoribosyl-N-formylglycineamide + ATP + H2O + L-glutamine -> 5'-phosphoribosyl-N-formylglycineamidine + ADP + H+ + L-glutamate + phosphate  (cytoplasm)
   Genes: ADE6 [YGR061C]

26. phopshoribosylaminoimidazole synthetase
   5'-phosphoribosyl-N-formylglycineamidine + ATP -> 5'-phosphoribosyl-5-aminoimidazole + ADP + H+ + phosphate  (cytoplasm)
   Genes: ADE57 [YGL234W]
   Note: MetaNetX ID curated (PR #220) | alternative MetaNetX ID MNXR108734 (PR #220) | model.S(601,678) curated (PR #222)

27. phosphoribosylaminoimidazole-carboxylase
   5'-phosphoribosyl-5-aminoimidazole + CO2 -> H+ + phosphoribosyl-carboxy-aminoimidazole  (cytoplasm)
   Genes: ADE2 [YOR128C]
   Note: alternative MetaNetX ID MNXR136160 (PR #220) | KEGG ID curated (PR #220) | alternative KEGG ID "R07404, R7405" (PR #220) | model.S(288,700) curated (PR #222) | model.S(324,700) curated (PR #222) | model.S(610,700) curated (PR #222) | model.S(1035,700) curated (PR #222)

28. phosphoribosyl amino imidazolesuccinocarbozamide synthetase
   ATP + L-aspartate + phosphoribosyl-carboxy-aminoimidazole -> 5'-phosphoribosyl-4-(N-succinocarboxamide)-5-aminoimidazole + ADP + 2 H+ + phosphate  (cytoplasm)
   Genes: ADE1 [YAR015W]
   Note: model.S(601,697) curated (PR #222)

29. adenylosuccinate lyase (AICAR)
   5'-phosphoribosyl-4-(N-succinocarboxamide)-5-aminoimidazole -> AICAR + fumarate  (cytoplasm)
   Genes: ADE13 [YLR359W]

30. phosphoribosylaminoimidazolecarboxamide formyltransferase
   10-formyl-THF + AICAR <-> phosphoribosyl-formamido-carboxamide + THF  (cytoplasm)
   Genes: ADE16 [YLR028C] or ADE17 [YMR120C]

31. ribonucleoside-triphosphate reductase (ATP)
   ATP + H+ + TRX1 -> dATP + H2O + TRX1 disulphide  (cytoplasm)
   Genes: TRX2 [YGR209C]
   Note: alternative MetaNetX ID MNXR137376 (PR #220) | model.S(601,741) curated (PR #222)

32. dATP deamination
   dATP + H+ + H2O -> ammonium + dITP  (cytoplasm)

33. Inosine triphosphate pyrophosphatase (ITPase) (Inosine triphosphatase) (EC 3.6.1.9) (Hydroxylaminopurine sensitivity protein 1) (Non-canonical purine NTP pyrophosphatase) (Non-standard purine NTP pyrophosphatase) (Nucleoside-triphosphate diphosphatase) (Nucleoside-triphosphate pyrophosphatase) (NTPase)
   dATP + H2O -> dAMP + diphosphate + H+  (cytoplasm)
   Genes: HAM1 [YJR069C]
   Note: added after new annotation (PR #142)

34. ribonucleoside-triphosphate reductase (GTP)
   GTP + H+ + TRX1 -> dGTP + H2O + TRX1 disulphide  (cytoplasm)
   Genes: TRX2 [YGR209C]
   Note: alternative MetaNetX ID MNXR137377 (PR #220) | model.S(601,743) curated (PR #222)

35. nucleoside-triphosphatase (dGTP)
   dGTP + H2O -> dGDP + H+ + phosphate  (cytoplasm)

36. deoxyguanylate kinase (dGMP:ATP)
   ATP + dGMP <-> ADP + dGDP  (cytoplasm)
   Genes: GUK1 [YDR454C]

37. nucleoside-diphosphatase (dGDP)
   dGDP + H2O -> dGMP + H+ + phosphate  (cytoplasm)

38. 2'-Deoxyguanosine 5'-triphosphate diphosphohydrolase
   dGTP + H2O -> dGMP + diphosphate + H+  (cytoplasm)
   Genes: HAM1 [YJR069C]
   Note: added after new annotation (PR #142)

39. ribonucleotide reductase
   ADP + H+ + TRX1 -> dADP + H2O + TRX1 disulphide  (cytoplasm)
   Genes: RNR1 [YER070W] or RNR4 [YGR180C] or RNR3 [YIL066C] or RNR2 [YJL026W]
   Note: alternative MetaNetX ID MNXR137337 (PR #220) | model.S(601,745) curated (PR #222)

40. ribonucleotide reductase
   ADP + H+ + TRX1 -> dADP + H2O + TRX1 disulphide  (cytoplasm)
   Genes: RNR1 [YER070W] or RNR4 [YGR180C] or RNR3 [YIL066C] or RNR2 [YJL026W]
   Note: alternative MetaNetX ID MNXR137337 (PR #220) | model.S(607,746) curated (PR #222)

41. ribonucleotide reductase
   GDP + H+ + TRX1 -> dGDP + H2O + TRX1 disulphide  (cytoplasm)
   Genes: RNR1 [YER070W] or RNR4 [YGR180C] or RNR3 [YIL066C] or RNR2 [YJL026W]
   Note: alternative MetaNetX ID MNXR137338 (PR #220) | model.S(601,749) curated (PR #222)

42. ribonucleotide reductase
   GDP + H+ + TRX1 -> dGDP + H2O + TRX1 disulphide  (cytoplasm)
   Genes: RNR1 [YER070W] or RNR4 [YGR180C] or RNR3 [YIL066C] or RNR2 [YJL026W]
   Note: alternative MetaNetX ID MNXR137338 (PR #220) | model.S(607,750) curated (PR #222)

43. xanthine phosphoribosyltransferase
   9H-xanthine + PRPP -> diphosphate + xanthosine-5-phosphate  (cytoplasm)
   Genes: XPT1 [YJR133W]

44. 5'-nucleotidase (AMP)
   AMP + H2O -> adenosine + phosphate  (cytoplasm)

45. adenosine deaminase
   adenosine + H+ + H2O -> ammonium + inosine  (cytoplasm)
   Genes: AAH1 [YNL141W]

46. adenosine kinase
   adenosine + ATP -> ADP + AMP + H+  (cytoplasm)
   Genes: ADO1 [YJR105W]

47. adenosine phosphorylase
   adenosine + phosphate <-> adenine + alpha-D-ribose 1-phosphate(2-)  (cytoplasm)
   Genes: PNP1 [YLR209C]
   Note: New rxns from databases curation (PR #304)

48. adenine deaminase
   adenine + H+ + H2O -> ammonium + hypoxanthine  (cytoplasm)
   Genes: AAH1 [YNL141W]

49. hypoxanthine phosphoribosyltransferase (Hypoxanthine)
   hypoxanthine + PRPP -> diphosphate + IMP  (cytoplasm)
   Genes: HPT1 [YDR399W]

50. adenine phosphoribosyltransferase
   adenine + PRPP -> AMP + diphosphate  (cytoplasm)
   Genes: APT2 [YDR441C] or APT1 [YML022W]

51. ATP deamination
   ATP + H+ + H2O -> ammonium + ITP  (cytoplasm)

52. ADP deamination
   ADP + H+ + H2O -> ammonium + IDP  (cytoplasm)

53. ADP-ribose pyrophosphatase (EC 3.6.1.13) (ADP-ribose diphosphatase) (ADP-ribose phosphohydrolase) (Adenosine diphosphoribose pyrophosphatase) (ADPR-PPase)
   H2O + ADP-ribose <-> AMP + 2 H+ + D-ribofuranose 5-phosphate  (cytoplasm)
   Genes: YSA1 [YBR111C]
   Note: added after new annotation (PR #142)

54. nucleoside-triphosphate diphosphohydrolase
   H2O + ribonucleoside 5'-triphosphate -> diphosphate + H+ + ribonucleoside 5'-phosphate  (cytoplasm)
   Genes: HAM1 [YJR069C]
   Note: added after new annotation (PR #142)

55. dTTP diphosphohydrolase
   dTTP + H2O -> diphosphate + dTMP + H+  (cytoplasm)
   Genes: HAM1 [YJR069C]
   Note: added after new annotation (PR #142)

56. Inosine triphosphate pyrophosphatase (ITPase) (Inosine triphosphatase) (EC 3.6.1.9) (Hydroxylaminopurine sensitivity protein 1) (Non-canonical purine NTP pyrophosphatase) (Non-standard purine NTP pyrophosphatase) (Nucleoside-triphosphate diphosphatase) (Nucleoside-triphosphate pyrophosphatase) (NTPase)
   H2O + 2'-deoxyribonucleoside 5'-triphosphate <-> diphosphate + H+ + 2'-deoxyribonucleoside 5'-phosphate  (cytoplasm)
   Genes: HAM1 [YJR069C]
   Note: added after new annotation (PR #142)

57. Polyphosphate phosphohydrolase
   H2O + polyphosphate <-> H+ + 2 phosphate  (cytoplasm)
   Genes: PPX1 [YHR201C] or PPN1 [YDR452W]
   Note: added after new annotation (PR #142)

58. alkaline phosphatase
   H2O + guanosine 2'-monophosphate -> guanosine + phosphate  (cytoplasm)

59. guanosine kinase
   ATP + guanosine -> ADP + GMP + H+  (cytoplasm)

60. Guanosine 3'-phosphate phosphohydrolase
   H2O + 3'-GMP -> guanosine + phosphate  (cytoplasm)

61. adenosine 3'-phosphate phosphohydrolase
   H2O + 3'-AMP -> adenosine + phosphate  (cytoplasm)

62. Triphosphate phosphohydrolase
   H2O + triphosphate -> diphosphate + phosphate  (cytoplasm)
   Genes: PPX1 [YHR201C] or PPN1 [YDR452W]

63. alkaline phosphatase
   adenosine 2'-phosphate + H2O -> adenosine + phosphate  (cytoplasm)